CP069317 (sDiegoMart/coralme): Folate Metabolism
Organism: an organism or community that the file does not name
9 reactions and 15 genes.
The model file names no subsystems; reactions are grouped by the subsystem or pathway that their identifiers have in BiGG, VMH, KEGG or MetaCyc, so a group may be only a fragment of its pathway.

reaction | equation | compartment | EC | gene rule | PMID
GCALDD: Glycolaldehyde dehydrogenase | H2O + Nicotinamide adenine dinucleotide + Glycolaldehyde => 2 H+ + Nicotinamide adenine dinucleotide - reduced + Glycolate | cytosol | 1.2.1.21, 1.2.1.- | G_PA14_11810 or G_PA14_11810 | -
HPPK: 2-amino-4-hydroxy-6-hydroxymethyldihydropteridine diphosphokinase | ATP + 2 Amino 4 hydroxy 6 hydroxymethyl 7 8 dihydropteridine => H+ + AMP + 2 Amino 4 hydroxy 6 hydroxymethyl 7 8 dihydropteridine diphosphate | cytosol | 2.7.6.3 | G_PA14_62570 or G_PA14_07600 | -
FOLD3: Dihydropteroate synthase | 4-Aminobenzoate + 2 Amino 4 hydroxy 6 hydroxymethyl 7 8 dihydropteridine diphosphate => Diphosphate + Dihydropteroate | cytosol | 2.5.1.15 | G_PA14_62850 | -
FTHFD: Formyltetrahydrofolate deformylase | 10-Formyltetrahydrofolate + H2O => H+ + Formate + 5,6,7,8-Tetrahydrofolate | cytosol | 3.5.1.10 | G_PA14_56060 or G_PA14_71530 | -
GLYCL: Glycine Cleavage System | Nicotinamide adenine dinucleotide + Glycine + 5,6,7,8-Tetrahydrofolate => Ammonium + Nicotinamide adenine dinucleotide - reduced + CO2 + 5,10-Methylenetetrahydrofolate | cytosol | 1.4.4.2, 1.8.1.4, 2.1.2.10 | (G_PA14_68860 and G_PA14_68850 and G_PA14_68870 and G_PA14_43970) or (G_PA14_32985 and G_PA14_33000 and G_PA14_33040 and G_PA14_43970) | -
MTHFR3: 5 10 methylenetetrahydrofolatereductase  NADPH | 2 H+ + Nicotinamide adenine dinucleotide phosphate - reduced + 5,10-Methylenetetrahydrofolate => Nicotinamide adenine dinucleotide phosphate + 5-Methyltetrahydrofolate | cytosol | 1.5.1.20 | G_PA14_05590 | -
MTHFD: Methylenetetrahydrofolate dehydrogenase (NADP) | Nicotinamide adenine dinucleotide phosphate + 5,10-Methylenetetrahydrofolate <=> Nicotinamide adenine dinucleotide phosphate - reduced + 5,10-Methenyltetrahydrofolate | cytosol | 1.5.1.5, 3.5.4.9 | G_PA14_41350 | -
MTHFC: Methenyltetrahydrofolate cyclohydrolase | H2O + 5,10-Methenyltetrahydrofolate <=> 10-Formyltetrahydrofolate + H+ | cytosol | 1.5.1.15, 3.5.4.9, 1.5.1.5 | G_PA14_41350 | -
MTHFR2: 5,10-methylenetetrahydrofolate reductase (NADH) | 2 H+ + Nicotinamide adenine dinucleotide - reduced + 5,10-Methylenetetrahydrofolate => Nicotinamide adenine dinucleotide + 5-Methyltetrahydrofolate | cytosol | 1.5.1.20 | G_PA14_05590 | -

Genes: G_PA14_62850, G_PA14_56060, G_PA14_71530, G_PA14_11810, G_PA14_62570, G_PA14_07600, G_PA14_41350, G_PA14_05590, G_PA14_68860, G_PA14_68850, G_PA14_68870, G_PA14_43970, G_PA14_32985, G_PA14_33000, G_PA14_33040